# Cardiolipin Biosynthesis CL(i-12:0/a-17:0/i-16:0/a-17:0) (SMP0050274, PW051182)

Organism: Homo sapiens
Category: Disease

## Description
Cardiolipin (CL) is an important component of the inner mitochondrial membrane where it constitutes about 20% of the total lipid composition. It is essential for the optimal function of numerous enzymes that are involved in mitochondrial energy metabolism. (Wikipedia) Cardiolipin biosynthesis occurs mainly in the mitochondria, but there also exists an alternative synthesis route for CDP-diacylglycerol that takes place in the endoplasmic reticulum. This second route may supplement this pathway. All membrane-localized enzymes are coloured dark green in the image. First, dihydroxyacetone phosphate (or glycerone phosphate) from glycolysis is used by the cytosolic enzyme glycerol-3-phosphate dehydrogenase [NAD(+)] to synthesize sn-glycerol 3-phosphate. Second, the mitochondrial outer membrane enzyme glycerol-3-phosphate acyltransferase esterifies an acyl-group to the sn-1 position of sn-glycerol 3-phosphate to form 1-acyl-sn-glycerol 3-phosphate (lysophosphatidic acid or LPA). Third, the enzyme 1-acyl-sn-glycerol-3-phosphate acyltransferase converts LPA into phosphatidic acid (PA or 1,2-diacyl-sn-glycerol 3-phosphate) by esterifying an acyl-group to the sn-2 position of the glycerol backbone. PA is then transferred to the inner mitochondrial membrane to continue cardiolipin synthesis. Fourth, magnesium-dependent phosphatidate cytidylyltransferase catalyzes the conversion of PA into CDP-diacylglycerol. Fifth, CDP-diacylglycerol--glycerol-3-phosphate 3-phosphatidyltransferase synthesizes phosphatidylglycerophosphate (PGP). Sixth, phosphatidylglycerophosphatase and protein-tyrosine phosphatase dephosphorylates PGP to form phosphatidylglycerol (PG). Last, cardiolipin synthase catalyzes the synthesis of cardiolipin by transferring a phosphatidyl group from a second CDP-diacylglycerol to PG. It requires a divalent metal cation cofactor. Newly synthesized cardiolipins undergo remodeling, a process carried out by the enzyme tafazzin. A mutated tafazzin gene disrupts this post-synthetic remodeling and causes Barth syndrome (BTHS), an X-linked human disease (PMID: 16973164). BTHS patients seem to lack acyl specificity and consequently, many potential cardiolipin species can exist (PMID: 16226238).

## Reactions and transport
1. NADH + Dihydroxyacetone phosphate + Hydrogen Ion => NAD + Glycerol 3-phosphate; catalysed by Glycerol-3-phosphate dehydrogenase [NAD(+)], cytoplasmic (GPD1)
2. Isododecanoyl-CoA + Glycerol 3-phosphate => Coenzyme A + LPA(i-12:0/0:0); catalysed by Glycerol-3-phosphate acyltransferase 1, mitochondrial (GPAM)
3. LPA(i-12:0/0:0) + Anteisoheptadecanoyl-CoA => Coenzyme A + PA(i-12:0/a-17:0); catalysed by 1-acyl-sn-glycerol-3-phosphate acyltransferase epsilon (AGPAT5)
4. Cytidine triphosphate + PA(i-12:0/a-17:0) => CDP-DG(i-12:0/a-17:0) + Pyrophosphate; catalysed by Phosphatidate cytidylyltransferase 2 (CDS2); EC 2.7.7.41
5. CDP-DG(i-12:0/a-17:0) + Glycerol 3-phosphate => Cytidine monophosphate + PGP(i-12:0/a-17:0); catalysed by CDP-diacylglycerol--glycerol-3-phosphate 3-phosphatidyltransferase, mitochondrial (PGS1); EC 2.7.8.5
6. Water + PGP(i-12:0/a-17:0) => Phosphate + PG(i-12:0/a-17:0); catalysed by Phosphatidylglycerophosphatase and protein-tyrosine phosphatase 1 (PTPMT1)
7. CDP-DG(i-16:0/a-17:0) + PG(i-12:0/a-17:0) => Cytidine monophosphate + CL(i-12:0/a-17:0/i-16:0/a-17:0); catalysed by Cardiolipin synthase (CRLS1)

## Linked pathways
Glycolysis via Dihydroxyacetone phosphate

## Proteins
Phosphatidate cytidylyltransferase 2 (CDS2, O95674); Cardiolipin synthase (CRLS1, Q9UJA2); CDP-diacylglycerol--glycerol-3-phosphate 3-phosphatidyltransferase, mitochondrial (PGS1, Q32NB8); Glycerol-3-phosphate acyltransferase 1, mitochondrial (GPAM, Q9HCL2); Glycerol-3-phosphate dehydrogenase [NAD(+)], cytoplasmic (GPD1, P21695); Phosphatidylglycerophosphatase and protein-tyrosine phosphatase 1 (PTPMT1, Q8WUK0); 1-acyl-sn-glycerol-3-phosphate acyltransferase epsilon (AGPAT5, Q9NUQ2)

## Metabolites
Anteisoheptadecanoyl-CoA; CDP-DG(i-12:0/a-17:0); CDP-DG(i-16:0/a-17:0); CL(i-12:0/a-17:0/i-16:0/a-17:0); Coenzyme A; Cytidine monophosphate; Cytidine triphosphate; Dihydroxyacetone phosphate; Glycerol 3-phosphate; Hydrogen Ion; Isododecanoyl-CoA; LPA(i-12:0/0:0); NAD; NADH; PA(i-12:0/a-17:0); PG(i-12:0/a-17:0); PGP(i-12:0/a-17:0); Phosphate; Pyrophosphate; Water

## References
PMID 16678169, PMID 21173190, PMID 22409430, PMID 18238778, PMID 16460752, PMID 24549054, PMID 7772607, PMID 14702039, PMID 17974005